Biotin metabolism - Chryseobacterium sp. PMSZPI
KEGG pathway chrr00780
Organism: Chryseobacterium sp. PMSZPI (Prokaryotes > Bacteria > Bacteroidota > Chryseobacterium)
Projected from a reference pathway through KEGG orthologs, so not all of it need apply to this organism.
Only part of this genome's gene assignments is listed here.
Class: Metabolism > Metabolism of cofactors and vitamins

[Biotin biosynthesis, pimeloyl-ACP/CoA => biotin (module M00123, complete in this genome)]
Step 1: Pimeloyl-[acyl-carrier protein] => 8-Amino-7-oxononanoate. Reaction R10124.
Step 2: New starting compound: Pimeloyl-CoA => 8-Amino-7-oxononanoate. Reaction R03210.
Step 3: 8-Amino-7-oxononanoate => 7,8-Diaminononanoate. S-Adenosyl-L-methionine + 8-Amino-7-oxononanoate <=> S-Adenosyl-4-methylthio-2-oxobutanoate + 7,8-Diaminononanoate (R03231, EC 2.6.1.62). Catalysed by adenosylmethionine---8-amino-7-oxononanoate aminotransferase: bioA (ACL0VS_19090).
Step 4: 7,8-Diaminononanoate => Dethiobiotin. ATP + 7,8-Diaminononanoate + CO2 <=> ADP + Orthophosphate + Dethiobiotin (R03182, EC 6.3.3.3). Catalysed by dethiobiotin synthetase: bioD (ACL0VS_19080).
Step 5: Dethiobiotin => Biotin. Dethiobiotin + Sulfur donor + 2 S-Adenosyl-L-methionine + 2 e- + 2 H+ <=> Biotin + 2 L-Methionine + 2 5'-Deoxyadenosine (R01078, EC 2.8.1.6). Catalysed by biotin synthase: bioB (ACL0VS_19085).

[Further reactions]
8-Amino-7-(carboxyamino)nonanoate => Dethiobiotin. 8-Amino-7-(carboxyamino)nonanoate + ATP <=> Dethiobiotin + ADP + Orthophosphate (R12934, EC 6.3.3.3). Catalysed by dethiobiotin synthetase: bioD.

[Modules complete in this genome]
Biotin biosynthesis, pimeloyl-ACP/CoA => biotin (M00123)
